Organism: Saccharomyces cerevisiae S288C
Source: YMDB

Proteins:
Probable 1-acyl-sn-glycerol-3-phosphate acyltransferase (SLC1, YDL052C, P33333); Glycerol-3-phosphate O-acyltransferase 1 (GPT1, YBL011W, P32784); Glycerol-3-phosphate O-acyltransferase 2 (GPT2, YKR067W, P36148); Lysophospholipid acyltransferase (ALE1, YOR175C, Q08548); CDP-diacylglycerol--glycerol-3-phosphate 3-phosphatidyltransferase (PGS1, YCL004W, P25578); Phosphatidate cytidylyltransferase (CDS1, YBR029C, P38221); Cardiolipin synthase (CRD1, YDL142C, Q07560); Lipase 5 (TGL5, YOR081C, Q12043); Lipase 4 (TGL4, YKR089C, P36165); Phosphatidylglycerophosphatase GEP4, mitochondrial (GEP4, YHR100C, P38812); Taz1p (N1NWI7); Cld1p (N1P9W4); Mitochondrial distribution and morphology protein 35 (MDM35, YKL053C-A, O60200); Mitochondrial distribution and morphology protein 10 (MDM10, YAL010C, P18409); Maintenance of mitochondrial morphology protein 1 (MMM1, YLL006W, P41800); Mitochondrial distribution and morphology protein 34 (MDM34, YGL219C, P53083); Phosphatidate cytidylyltransferase, mitochondrial (TAM41, YGR046W, P53230); Protein UPS1, mitochondrial (UPS1, YLR193C, Q05776); Lysophosphatidic acid:oleoyl-CoA acyltransferase 1 (LOA1, YPR139C, Q06508); Mitochondrial distribution and morphology protein 12 (MDM12, YOL009C, Q92328)

Metabolites:
Coenzyme A; Glycerol 3-phosphate; Pyrophosphate; LPA(16:0/0:0); Cytidine triphosphate; Palmityl-CoA; Dihydroxyacetone phosphate; Cytidine monophosphate; NADPH; NADP; hexadec-2-enoyl-CoA; palmitoyl-CoA; hydron; water; phosphate; PA(16:0/16:1(9Z)); CL(14:1(9Z)/16:1(11Z)/20:1(13Z)/22:0); 1-MLCL(0:0/16:0/16:0/16:0); 2-MLCL(16:0/16:0/16:0/0:0); CDP-DG(14:1(9Z)/16:1(11Z)); CDP-DG(20:1(13Z)/22:0); PA(14:1(9Z)/16:1(11Z)); PGP(14:1(9Z)/16:1(11Z)); PG(14:1(9Z)/16:1(11Z)); Glycerone phosphate

Reactions of these enzymes among the pathway's metabolites:
1. PA(14:1(9Z)/16:1(11Z)) + Hydrogen Ion + Cytidine triphosphate => Pyrophosphate + CDP-DG(14:1(9Z)/16:1(11Z)); enzyme: Phosphatidate cytidylyltransferase (CDS1), Phosphatidate cytidylyltransferase, mitochondrial (TAM41)
2. CDP-DG(14:1(9Z)/16:1(11Z)) + Glycerol 3-phosphate => PGP(14:1(9Z)/16:1(11Z)) + Hydrogen Ion + Cytidine monophosphate; enzyme: CDP-diacylglycerol--glycerol-3-phosphate 3-phosphatidyltransferase (PGS1)
3. PGP(14:1(9Z)/16:1(11Z)) + Water => Phosphate + PG(14:1(9Z)/16:1(11Z)); enzyme: Phosphatidylglycerophosphatase GEP4, mitochondrial (GEP4)
4. PG(14:1(9Z)/16:1(11Z)) + CDP-DG(20:1(13Z)/22:0) => Cytidine monophosphate + Hydrogen Ion + CL(14:1(9Z)/16:1(11Z)/20:1(13Z)/22:0); enzyme: Cardiolipin synthase (CRD1)
5. CL(14:1(9Z)/16:1(11Z)/20:1(13Z)/22:0) => 1-MLCL(0:0/16:0/16:0/16:0); enzyme: Cld1p (N1P9W4)
6. 2-MLCL(16:0/16:0/16:0/0:0) => CL(14:1(9Z)/16:1(11Z)/20:1(13Z)/22:0); enzyme: Taz1p (N1NWI7)

Pathway: Cardiolipin Biosynthesis CL(14:1(9Z)/16:1(11Z)/20:1(13Z)/22:0) (PW011176)